Organism: Homo sapiens
Category: Metabolic

Description:
A triglyceride (TG, triacylglycerol, TAG, or triacylglyceride) is an ester derived from glycerol and three fatty acids. Triglycerides are the main constituents of body fat in humans and other animals, as well as vegetable fat. They are also present in the blood to enable the bidirectional transference of adipose fat and blood glucose from the liver, and are a major component of human skin oils. (Wikipedia) De novo biosynthesis of triglycerides is also known as the phosphatidic acid pathway, and it is mainly associated with the liver and adipose tissue. All membrane-localized enzymes are coloured dark green in the image. First, dihydroxyacetone phosphate (or glycerone phosphate) from glycolysis is used by the cytosolic enzyme glycerol-3-phosphate dehydrogenase [NAD(+)] to synthesize sn-glycerol 3-phosphate. Second, the mitochondrial outer membrane enzyme glycerol-3-phosphate acyltransferase esterifies an acyl-group to the sn-1 position of sn-glycerol 3-phosphate to form 1-acyl-sn-glycerol 3-phosphate (lysophosphatidic acid or LPA). The next three steps are localized to the endoplasmic reticulum membrane. The enzyme 1-acyl-sn-glycerol-3-phosphate acyltransferase converts LPA into phosphatidic acid (1,2-diacyl-sn-glycerol 3-phosphate) by esterifying an acyl-group to the sn-2 position of the glycerol backbone. Next, magnesium-dependent phosphatidate phosphatase catalyzes the conversion of phosphatidic acid into diacylglycerol. Last, the enzyme diacylglycerol O-acyltransferase synthesizes triacylglycerol from diacylglycerol and a fatty acyl-CoA.

Proteins:
Glycerol-3-phosphate acyltransferase 1, mitochondrial (GPAM, Q9HCL2); Glycerol-3-phosphate dehydrogenase [NAD(+)], cytoplasmic (GPD1, P21695); 1-acyl-sn-glycerol-3-phosphate acyltransferase alpha (AGPAT1, Q99943); Diacylglycerol O-acyltransferase 1 (DGAT1, O75907); Phosphatidate phosphatase LPIN1 (LPIN1, Q14693)

Metabolites:
Coenzyme A; DG(22:0/20:4(8Z,11Z,14Z,17Z)/0:0); Dihydroxyacetone phosphate; Docosanoyl-CoA; Eicosatetraenoyl-CoA; Erucoyl-CoA; Glycerol 3-phosphate; Hydrogen Ion; LPA(22:0/0:0); NAD; NADH; PA(22:0/20:4(8Z,11Z,14Z,17Z)); Phosphate; TG(22:0/20:4(8Z,11Z,14Z,17Z)/22:1(13Z)); Water

Steps:
1. NADH + Dihydroxyacetone phosphate + Hydrogen Ion => NAD + Glycerol 3-phosphate; catalyst: Glycerol-3-phosphate dehydrogenase [NAD(+)], cytoplasmic (GPD1)
2. Docosanoyl-CoA + Glycerol 3-phosphate => Coenzyme A + LPA(22:0/0:0); catalyst: Glycerol-3-phosphate acyltransferase 1, mitochondrial (GPAM)
3. Eicosatetraenoyl-CoA + LPA(22:0/0:0) => Coenzyme A + PA(22:0/20:4(8Z,11Z,14Z,17Z)); catalyst: 1-acyl-sn-glycerol-3-phosphate acyltransferase alpha (AGPAT1)
4. Water + PA(22:0/20:4(8Z,11Z,14Z,17Z)) => Phosphate + DG(22:0/20:4(8Z,11Z,14Z,17Z)/0:0); catalyst: Phosphatidate phosphatase LPIN1 (LPIN1)
5. DG(22:0/20:4(8Z,11Z,14Z,17Z)/0:0) + Erucoyl-CoA => Coenzyme A + TG(22:0/20:4(8Z,11Z,14Z,17Z)/22:1(13Z)); catalyst: Diacylglycerol O-acyltransferase 1 (DGAT1)

Linked pathways:
Glycolysis via Dihydroxyacetone phosphate

References:
PMID 18238778, PMID 21873652, PMID 16214399, PMID 8944226, PMID 24549054, PMID 7772607, PMID 14702039, PMID 17974005

Pathway: De Novo Triacylglycerol Biosynthesis TG(22:0/20:4(8Z,11Z,14Z,17Z)/22:1(13Z)) (SMP0019992, PW020867)